Pentose phosphate pathway in Tannerella sp. 6_1_58FAA_CT1
Subsystem of 665949.0 (lanl/friendlyNets), a genome-scale metabolic model of Tannerella sp. 6_1_58FAA_CT1. It holds 11 reactions and 11 genes.
The model file names no subsystems; reactions are grouped by the subsystem or pathway that their identifiers have in BiGG, VMH, KEGG or MetaCyc, so a group may be only a fragment of its pathway.

1. ATP:D-ribose 5-phosphotransferase, EC 2.7.1.15
   D-Ribose + ATP => ADP + H+ + ribose-5-phosphate  (cytosol)
   Genes: EHL84252.1

2. D-ribose-5-phosphate aldose-ketose-isomerase, EC 5.3.1.6
   ribose-5-phosphate <=> D-Ribulose5-phosphate  (cytosol)
   Genes: EHL86723.1

3. D-Ribulose-5-phosphate 3-epimerase, EC 5.1.3.1
   D-Ribulose5-phosphate <=> D-Xylulose5-phosphate  (cytosol)
   Genes: EHL88522.1

4. Sedoheptulose-7-phosphate:D-glyceraldehyde-3-phosphate glycolaldehyde transferase, EC 2.2.1.1
   Sedoheptulose7-phosphate + Glyceraldehyde3-phosphate <=> ribose-5-phosphate + D-Xylulose5-phosphate  (cytosol)
   Genes: EHL82877.1

5. ATP:D-ribose-5-phosphate diphosphotransferase, EC 2.7.6.1
   ATP + ribose-5-phosphate <=> AMP + H+ + PRPP  (cytosol)
   Genes: EHL87355.1

6. ATP:2-dehydro-3-deoxy-D-gluconate 6-phosphotransferase, EC 2.7.1.178, 2.7.1.45
   ATP + 2-keto-3-deoxygluconate => ADP + H+ + 2-Keto-3-deoxy-6-phosphogluconate  (cytosol)
   Genes: EHL81663.1 or EHL87069.1

7. 2-dehydro-3-deoxy-D-gluconate-6-phosphate D-glyceraldehyde-3-phosphate-lyase, EC 4.1.2.-, 4.1.2.14
   2-Keto-3-deoxy-6-phosphogluconate <=> Pyruvate + Glyceraldehyde3-phosphate  (cytosol)
   Genes: EHL87070.1

8. 2-deoxy-D-ribose-5-phosphate acetaldehyde-lyase (D-glyceraldehyde-3-phosphate-forming), EC 4.1.2.4
   deoxyribose-5-phosphate <=> Acetaldehyde + Glyceraldehyde3-phosphate  (cytosol)
   Genes: EHL84274.1

9. 6-Phospho-D-glucono-1,5-lactone lactonohydrolase, EC 3.1.1.31
   6-phospho-D-glucono-1-5-lactone + H2O => H+ + 6-Phospho-D-gluconate  (cytosol)
   Genes: EHL88915.1

10. 6-Phospho-D-gluconate:NADP+ 2-oxidoreductase (decarboxylating), EC 1.1.1.351, 1.1.1.44
   NADP + 6-Phospho-D-gluconate => NADPH + CO2 + D-Ribulose5-phosphate  (cytosol)
   Genes: EHL88913.1

11. Deoxyribokinase, EC 2.7.1.15
   ADP + H+ + deoxyribose-5-phosphate <=> Thyminose + ATP  (cytosol)
   Genes: EHL84252.1